One subsystem of Gut microbiome atlas model msp_0674, a genome-scale metabolic model of [Eubacterium] sp. 2789STDY5834909 (metagenomic species pangenome msp_0674): 7 reactions.
The model file names no subsystems; reactions are grouped by the subsystem or pathway that their identifiers have in BiGG, VMH, KEGG or MetaCyc, so a group may be only a fragment of its pathway.

reaction | equation | compartment | EC | gene rule | PMID
Carbonic acid hydro-lyase | H+ + H2CO3 <=> H2O + CO2 | cytosol | 4.2.1.1 | - | -
Ammonia:(acceptor) oxidoreductase | NADH + 2 H+ + Hydroxylamine => H2O + NAD + NH3 | cytosol | 1.7.1.10, 1.7.99.1 | - | -
Nitrile aminohydrolase | 2 H2O + R-CN <=> NH3 + Carboxylic acid | cytosol | 3.5.5.1, 3.5.5.2, 3.5.5.5, 3.5.5.7 | - | -
ATP:carbamate phosphotransferase | ADP + Carbamoylphosphate => ATP + H+ + Carbamate | cytosol | 2.7.2.2 | - | -
reduced ferredoxin:dinitrogen oxidoreductase (ATP-hydrolysing) | 16 H2O + 16 ATP + N2 + 8 Reducedferredoxin <=> 16 ADP + 16 Phosphate + 2 NH3 + 6 H+ + 8 Oxidizedferredoxin + H2 | cytosol | 1.18.6.1 | - | -
ethylnitronate:oxygen 2-oxidoreductase (nitrite-forming) | O2 + FMNH2 + Ethylnitronate => H2O + FMN + Acetaldehyde + Nitrite | cytosol | 1.13.12.16 | - | -
Ammonia:ferredoxin oxidoreductase | 8 H+ + Nitrite + 6 Reducedferredoxin => 2 H2O + NH3 + 6 Oxidizedferredoxin | cytosol | 1.7.7.1 | - | -

Subsystem: Nitrogen metabolism